Butanoate metabolism in Streptomyces coelicolor A3(2)
Subsystem of Sco-GEM (hongzhonglu/AlphaGEM), a genome-scale metabolic model of Streptomyces coelicolor A3(2). It holds 7 reactions and 13 genes.
The model file names no subsystems; reactions are grouped by the subsystem or pathway that their identifiers have in BiGG, VMH, KEGG or MetaCyc, so a group may be only a fragment of its pathway.

reaction | equation | compartment | EC | gene rule | PMID
BDH: (R)-3-Hydroxybutanoate:NAD+ oxidoreductase | (R)-3-Hydroxybutanoate + NAD+ <=> Acetoacetate + H+ + NADH | cytoplasm | 1.1.1.30 | SCO1012 | -
BTCOAR: butanal:NAD+ oxidoreductase (CoA-acylating) | butan-1-al + CoA + NAD+ <=> H+ + NADH + Butanoyl-CoA | cytoplasm | 1.2.1.10, 1.2.1.57, 1.2.1.87 | - | -
rhea_30068_c: acetate CoA-transferase | Acetate + Butanoyl-CoA => butanoate + Acetyl-CoA | cytoplasm | 2.8.3.1, 2.8.3.8 | pcaJ | -
BUTCOAL: Butanoate:CoA ligase (AMP-forming) | CoA + ATP + butanoate => AMP + Diphosphate + Butanoyl-CoA | cytoplasm | 6.2.1.2 | SCO6195 | -
HBCO_nadp: 3-hydroxybutyryl-CoA dehydrogenase | (S)-3-Hydroxybutanoyl-CoA + NADP+ <=> Acetoacetyl-CoA + H+ + NADPH | cytoplasm | 1.1.1.157 | SCO0984 or SCO1591 or SCO3834 or SCO5385 or SCO6475 | -
rhea_10748_c: HCO3 equilibration reaction | CO2 + H2O <=> H+ + Bicarbonate | cytoplasm | 4.2.1.1 | SCO2093 or SCO3562 or SCO3721 or SCO6055 | -
rhea_12181_c: (S,S)-butanediol dehydrogenase;[(S,S)-2,3-butanediol-forming]-(S)-acetoin reductase;(S)-acetoin reductase [(S,S)-2,3-butanediol forming];[(S)-acetoin forming]-(S,S)-2,3-butanediol dehydrogenase | (S,S)-2,3-butanediol + NAD+ <=> (S)-acetoin + H+ + NADH | cytoplasm | 1.1.1.76 | SCO0256 | -

Genes: pcaJ, SCO1012, SCO6195, SCO0984, SCO1591, SCO3834, SCO5385, SCO6475, SCO2093, SCO3562, SCO3721, SCO6055, SCO0256